# Cobalamin transport and metabolism - Paenibacillus polymyxa SQR-21
KEGG pathway ppq04980
Organism: Paenibacillus polymyxa SQR-21 (Prokaryotes > Bacteria > Bacilli > Paenibacillus)
Genes are placed on KEGG's reference pathway by orthology. The organism may not use every step.
Class: Organismal Systems > Digestive system

[Interactions and regulation (reference wiring, genes placed by orthology)]
  PPSQR21_015290 [MMAB] activates Cob(II)alamin by binding.

[Genes]
  PPSQR21_015290: ATP:cob(i)alamin adenosyltransferase [K00798; EC 2.5.1.17]
  metH (PPSQR21_027240): methionine synthase i cobalamin-binding domain protein [K00548; EC 2.1.1.13]
